Glutamate metabolism in Rodentibacter pneumotropicus DSM 21403
Subsystem of EMBL GEMs Rodentibacter pneumotropicus DSM 21403, a genome-scale metabolic model of Rodentibacter pneumotropicus DSM 21403. It holds 5 reactions and 4 genes.
The model file names no subsystems; reactions are grouped by the subsystem or pathway that their identifiers have in BiGG, VMH, KEGG or MetaCyc, so a group may be only a fragment of its pathway.

- L-Glutamine + H2O → L-Glutamate + Ammonium in the periplasm. Glutaminase (EC 6.3.5.5), encoded by ansB.
- ATP + L-Glutamate + Ammonium → ADP + L-Glutamine + H+ + Phosphate in the cytosol. Glutamine synthetase (EC 6.3.1.2), encoded by glnA.
- L-Glutamine + H2O → L-Glutamate + Ammonium in the cytosol. Glutaminase (EC 6.3.5.5), encoded by ansB or TR34_RS06150.
- L-Glutamate + H2O + NAD+ → 2-Oxoglutarate + H+ + NADH + Ammonium in the cytosol. Glutamate dehydrogenase  NAD (EC 1.4.1.4), encoded by gdhA.
- L-Glutamate + H2O + NADP+ ⇌ 2-Oxoglutarate + H+ + NADPH + Ammonium in the cytosol. Glutamate dehydrogenase (NADP) (EC 1.4.1.4), encoded by gdhA.